Lysine biosynthesis in an organism or community that the file does not name
Subsystem of 2015_04_27_model (marichards/methanococcus), a genome-scale metabolic model of an organism or community that the file does not name. It holds 6 reactions and 5 genes.
The model file names no subsystems; reactions are grouped by the subsystem or pathway that their identifiers have in BiGG, VMH, KEGG or MetaCyc, so a group may be only a fragment of its pathway.

- H + NADPH + Dihydrodipicolinate -> NADP + tetrahydrodipicolinate in the cytosol. 2,3,4,5-Tetrahydrodipicolinate:NADP+ oxidoreductase (EC 1.3.1.26), encoded by mmp0923. KEGG R04199.
- Acetyl-CoA + H2O + tetrahydrodipicolinate -> CoA + L-2-Acetamido-6-oxopimelate in the cytosol. Acetyl-CoA:L-2,3,4,5-tetrahydrodipicolinate N2-acetyltransferase (EC 2.3.1.89), encoded by mmp0350. KEGG R04364.
- L-Glutamate + L-2-Acetamido-6-oxopimelate -> 2-Oxoglutarate + N-acetyl-LL-2_6-diaminopimelate in the cytosol. Acetyl-L,L-diaminopimelate aminotransferase (EC 2.6.1.-), encoded by mmp1072. KEGG R04467.
- H2O + N-acetyl-LL-2_6-diaminopimelate -> Acetate + LL-2_6-Diaminopimelate in the cytosol. N6-Acetyl-LL-2,6-diaminoheptanedioate amidohydrolase (EC 3.5.1.47), no gene assigned. KEGG R02733.
- LL-2_6-Diaminopimelate <-> meso-2_6-Diaminopimelate in the cytosol. LL-2,6-Diaminoheptanedioate 2-epimerase (EC 5.1.1.7), encoded by mmp0917. KEGG R02735.
- H + meso-2_6-Diaminopimelate -> CO2 + L-Lysine in the cytosol. meso-2,6-Diaminoheptanedioate carboxy-lyase (EC 4.1.1.20), encoded by mmp1200. KEGG R00451.

Genes: mmp0917, mmp1200, mmp0350, mmp1072, mmp0923